Pyruvate metabolism in an organism or community that the file does not name
Subsystem of gapfilled_cpd00067_c0 (C-CoMP-STC/GEM-mit1002), a genome-scale metabolic model of an organism or community that the file does not name. It holds 13 reactions and 16 genes.
The model file names no subsystems; reactions are grouped by the subsystem or pathway that their identifiers have in BiGG, VMH, KEGG or MetaCyc, so a group may be only a fragment of its pathway.

- Phosphate + Oxaloacetate + H+ ⇌ H2O + CO2 + Phosphoenolpyruvate in the cytosol. phosphate:oxaloacetate carboxy-lyase (adding phosphate;phosphoenolpyruvate-forming) (EC 4.1.1.31), encoded by 3379.
- H2O + NAD + L-Lactaldehyde ⇌ NADH + 2 H+ + L-Lactate in the cytosol. (S)-lactaldehyde:NAD+ oxidoreductase (EC 1.2.1.-, 1.2.1.21, 1.2.1.22), encoded by 3191.
- 2 Cytochrome c3+ + L-Lactate ⇌ Pyruvate + 2 H+ + 2 Cytochrome c2+ in the cytosol. (S)-Lactate:ferricytochrome-c 2-oxidoreductase (EC 1.1.2.3), encoded by 3189 or 3602 or 3221.
- H2O + ATP + Pyruvate → Phosphate + AMP + Phosphoenolpyruvate + 3 H+ in the cytosol. ATP:pyruvate,water phosphotransferase (EC 2.7.9.2), encoded by 1741.
- NAD + D-Lactate ⇌ NADH + Pyruvate + H+ in the cytosol. (R)-Lactate:NAD+ oxidoreductase (EC 1.1.1.28), encoded by 3222 or 1895 or 2582.
- Acetyl-CoA + Formate ⇌ CoA + Pyruvate in the cytosol. Acetyl-CoA:formate C-acetyltransferase (EC 2.3.1.54), no gene assigned.
- L-Lactate ⇌ D-Lactate in the cytosol. lactate racemase (EC 5.1.2.1), no gene assigned.
- H2O + Acetylphosphate → Phosphate + Acetate + H+ in the cytosol. Acetyl phosphate phosphohydrolase (EC 3.6.1.7), encoded by 272.
- H2O + (R)-S-Lactoylglutathione → GSH + H+ + D-Lactate in the cytosol. (R)-S-Lactoylglutathione hydrolase (EC 3.1.2.6), encoded by 2409.
- (R)-S-Lactoylglutathione ⇌ GSH + 2-Oxopropanal in the cytosol. (R)-S-Lactoylglutathione methylglyoxal-lyase (isomerizing) (EC 4.4.1.5), encoded by 1210 or 2828.
- H2O + Acetyl-CoA + Glyoxalate → CoA + H+ + L-Malate in the cytosol. acetyl-CoA:glyoxylate C-acetyltransferase (thioester-hydrolysing, carboxymethyl-forming) (EC 2.3.3.9, 4.1.3.2), encoded by 2735.
- NAD + L-Malate → NADH + CO2 + Pyruvate in the cytosol. (S)-malate:NAD+ oxidoreductase (decarboxylating) (EC 1.1.1.38, 1.1.1.39), encoded by 439.
- NADP + L-Malate → NADPH + CO2 + Pyruvate in the cytosol. (S)-Malate:NADP+ oxidoreductase(oxaloacetate-decarboxylating) (EC 1.1.1.40), encoded by 3548.

Genes: 1741, 3379, 3222, 1895, 2582, 3189, 3602, 3221, 3191, 439, 272, 3548, 2409, 2735, 1210, 2828